Alanine, aspartate and glutamate metabolism in Lactobacillus helveticus
Subsystem of Lactobacillus helveticus strain Lh 23 (Tjmoutinho/Lactobacillus), a genome-scale metabolic model of Lactobacillus helveticus. It holds 8 reactions and 8 genes.
The model file names no subsystems; reactions are grouped by the subsystem or pathway that their identifiers have in BiGG, VMH, KEGG or MetaCyc, so a group may be only a fragment of its pathway.

reaction | equation | compartment | EC | gene rule | PMID
Succinate-semialdehyde:NADP+ oxidoreductase | H2O + NADP + 4-Oxobutanoate -> NADPH + Succinate + 2 H+ | cytosol | 1.2.1.16, 1.2.1.79 | 1587__SBML_DOTSBML_DOT__peg.960 | -
N-Acetyl-L-aspartate amidohydrolase | H2O + N-Acetyl-L-aspartate <-> Acetate + L-Aspartate | cytosol | 3.5.1.15 | 1587__SBML_DOTSBML_DOT__peg.2230 | -
L-aspartate:L-glutamine amido-ligase (AMP-forming) | H2O + ATP + L-Aspartate + L-Glutamine -> PPi + AMP + L-Glutamate + 2 H+ + L-Asparagine | cytosol | 6.3.5.4 | 1587__SBML_DOTSBML_DOT__peg.1181 | -
L-Glutamate:ammonia ligase (ADP-forming) | ATP + NH3 + L-Glutamate -> ADP + Phosphate + L-Glutamine + H+ | cytosol | 6.3.1.2 | 1587__SBML_DOTSBML_DOT__peg.1643 | -
L-Aspartate:2-oxoglutarate aminotransferase | 2-Oxoglutarate + L-Aspartate <-> L-Glutamate + Oxaloacetate | cytosol | 2.6.1.1 | 1587__SBML_DOTSBML_DOT__peg.1816 or 1587__SBML_DOTSBML_DOT__peg.1817 | -
L-Aspartate:ammonia ligase (AMP-forming) | ATP + NH3 + L-Aspartate -> PPi + AMP + 2 H+ + L-Asparagine | cytosol | 6.3.1.1, 6.3.5.4 | 1587__SBML_DOTSBML_DOT__peg.778 | -
Succinate-semialdehyde:NAD+ oxidoreductase | H2O + NAD + 4-Oxobutanoate -> NADH + Succinate + 2 H+ | cytosol | 1.2.1.16, 1.2.1.24 | 1587__SBML_DOTSBML_DOT__peg.960 | -
Carbon-dioxide:ammonia ligase (ADP-forming,carbamate-phosphorylating) | H2O + 2 ATP + CO2 + NH3 <-> 2 ADP + Phosphate + 3 H+ + Carbamoylphosphate | cytosol | 6.3.4.16, 6.3.4.16- | 1587__SBML_DOTSBML_DOT__peg.1051 | -

Genes: 1587__SBML_DOTSBML_DOT__peg.960, 1587__SBML_DOTSBML_DOT__peg.1181, 1587__SBML_DOTSBML_DOT__peg.2230, 1587__SBML_DOTSBML_DOT__peg.778, 1587__SBML_DOTSBML_DOT__peg.1643, 1587__SBML_DOTSBML_DOT__peg.1051, 1587__SBML_DOTSBML_DOT__peg.1816, 1587__SBML_DOTSBML_DOT__peg.1817